One subsystem of ecModel_batch (SysBioChalmers/EnzymeConstrained_humanModels), a genome-scale metabolic model of Homo sapiens: 54 reactions and 9 genes.

reaction | equation | compartment | EC | gene rule | PMID
(arm) | hexacosenoyl-CoA + O2 => pmet_HMR_3326 | peroxisome | - | ACOX3 or ACOX1 | -
(No1) | 12.8601 prot_O15254 [extracellular] + pmet_HMR_3326 [peroxisome] => H2O2 [peroxisome] + trans,cis-2,17-hexacosadienoyl-CoA [peroxisome] | several | - | ACOX3 | -
(No1) | H2O [peroxisome] + trans,cis-2,17-hexacosadienoyl-CoA [peroxisome] + 1.5288e-07 prot_P40939 [extracellular] + 1.5288e-07 prot_Q08426 [extracellular] + 1.5288e-07 prot_O75521 [extracellular] + 1.5288e-07 prot_P42126 [extracellular] => 3(S)-hydroxy-hexacosenoyl-CoA [peroxisome] | several | - | HADHA and EHHADH and ECI1 and ECI2 | -
(No1) | 3(S)-hydroxy-hexacosenoyl-CoA [peroxisome] + NAD+ [peroxisome] + 1.5288e-07 prot_Q08426 [extracellular] + 1.5288e-07 prot_P09110 [extracellular] + 1.5288e-07 prot_P51659 [extracellular] => 3-oxo-hexacosenoyl-CoA [peroxisome] + H+ [peroxisome] + NADH [peroxisome] | several | - | ACAA1 and EHHADH and HSD17B4 | -
(No1) | 3-oxo-hexacosenoyl-CoA [peroxisome] + CoA [peroxisome] + 1.8769e-05 prot_P09110 [extracellular] + 1.8769e-05 prot_Q9ULV0 [extracellular] => (15Z)-tetracosenoyl-CoA [peroxisome] + acetyl-CoA [peroxisome] | several | - | ACAA1 and MYO5B | -
(arm) | (15Z)-tetracosenoyl-CoA + O2 => pmet_HMR_3330 | peroxisome | - | ACOX3 or ACOX1 | -
(No1) | 12.8601 prot_O15254 [extracellular] + pmet_HMR_3330 [peroxisome] => H2O2 [peroxisome] + trans,cis-2,15-tetracosadienoyl-CoA [peroxisome] | several | - | ACOX3 | -
(No1) | H2O [peroxisome] + trans,cis-2,15-tetracosadienoyl-CoA [peroxisome] + 1.5288e-07 prot_P40939 [extracellular] + 1.5288e-07 prot_Q08426 [extracellular] + 1.5288e-07 prot_O75521 [extracellular] + 1.5288e-07 prot_P42126 [extracellular] => 3(S)-hydroxy-cis-15-tetracosaenoyl-CoA [peroxisome] | several | - | HADHA and EHHADH and ECI1 and ECI2 | -
(No1) | 3(S)-hydroxy-cis-15-tetracosaenoyl-CoA [peroxisome] + NAD+ [peroxisome] + 1.5288e-07 prot_Q08426 [extracellular] + 1.5288e-07 prot_P09110 [extracellular] + 1.5288e-07 prot_P51659 [extracellular] => 3-oxo-cis-15-tetracosaenoyl-CoA [peroxisome] + H+ [peroxisome] + NADH [peroxisome] | several | - | ACAA1 and EHHADH and HSD17B4 | -
(No1) | 3-oxo-cis-15-tetracosaenoyl-CoA [peroxisome] + CoA [peroxisome] + 1.8769e-05 prot_P09110 [extracellular] + 1.8769e-05 prot_Q9ULV0 [extracellular] => (13Z)-docosenoyl-CoA [peroxisome] + acetyl-CoA [peroxisome] | several | - | ACAA1 and MYO5B | -
(arm) | (13Z)-docosenoyl-CoA + O2 => pmet_HMR_3334 | peroxisome | - | ACOX3 or ACOX1 | -
(No1) | 12.8601 prot_O15254 [extracellular] + pmet_HMR_3334 [peroxisome] => H2O2 [peroxisome] + trans,cis-2,13-docosadienoyl-CoA [peroxisome] | several | - | ACOX3 | -
(No1) | H2O [peroxisome] + trans,cis-2,13-docosadienoyl-CoA [peroxisome] + 1.5288e-07 prot_P40939 [extracellular] + 1.5288e-07 prot_Q08426 [extracellular] + 1.5288e-07 prot_O75521 [extracellular] + 1.5288e-07 prot_P42126 [extracellular] => 3(S)-hydroxy-13-cis-docosenoyl-CoA [peroxisome] | several | - | HADHA and EHHADH and ECI1 and ECI2 | -
(No1) | 3(S)-hydroxy-13-cis-docosenoyl-CoA [peroxisome] + NAD+ [peroxisome] + 1.5288e-07 prot_Q08426 [extracellular] + 1.5288e-07 prot_P09110 [extracellular] + 1.5288e-07 prot_P51659 [extracellular] => 3-oxo-13cis-docosenoyl-CoA [peroxisome] + H+ [peroxisome] + NADH [peroxisome] | several | - | ACAA1 and EHHADH and HSD17B4 | -
(No1) | 3-oxo-13cis-docosenoyl-CoA [peroxisome] + CoA [peroxisome] + 1.8769e-05 prot_P09110 [extracellular] + 1.8769e-05 prot_Q9ULV0 [extracellular] => (11Z)-eicosenoyl-CoA [peroxisome] + acetyl-CoA [peroxisome] | several | - | ACAA1 and MYO5B | -
(arm) | (11Z)-eicosenoyl-CoA + O2 => pmet_HMR_3338 | peroxisome | - | ACOX3 or ACOX1 | -
(No1) | 12.8601 prot_O15254 [extracellular] + pmet_HMR_3338 [peroxisome] => H2O2 [peroxisome] + trans,cis-2,11-eicosadienoyl-CoA [peroxisome] | several | - | ACOX3 | -
(No1) | H2O [peroxisome] + trans,cis-2,11-eicosadienoyl-CoA [peroxisome] + 1.5288e-07 prot_P40939 [extracellular] + 1.5288e-07 prot_Q08426 [extracellular] + 1.5288e-07 prot_O75521 [extracellular] + 1.5288e-07 prot_P42126 [extracellular] => 3(S)-hydroxy-11-cis-eicosenoyl-CoA [peroxisome] | several | - | HADHA and EHHADH and ECI1 and ECI2 | -
(No1) | 3(S)-hydroxy-11-cis-eicosenoyl-CoA [peroxisome] + NAD+ [peroxisome] + 1.5288e-07 prot_Q08426 [extracellular] + 1.5288e-07 prot_P09110 [extracellular] + 1.5288e-07 prot_P51659 [extracellular] => 3-oxo-11-cis-eicosenoyl-CoA [peroxisome] + H+ [peroxisome] + NADH [peroxisome] | several | - | ACAA1 and EHHADH and HSD17B4 | -
(No1) | 3-oxo-11-cis-eicosenoyl-CoA [peroxisome] + CoA [peroxisome] + 1.8769e-05 prot_P09110 [extracellular] + 1.8769e-05 prot_Q9ULV0 [extracellular] => acetyl-CoA [peroxisome] + oleoyl-CoA [peroxisome] | several | - | ACAA1 and MYO5B | -
(arm) | O2 + oleoyl-CoA => pmet_HMR_3342 | peroxisome | - | ACOX3 or ACOX1 | -
(No1) | 12.8601 prot_O15254 [extracellular] + pmet_HMR_3342 [peroxisome] => H2O2 [peroxisome] + trans,cis-octadeca-2,9-dienoyl-CoA [peroxisome] | several | - | ACOX3 | -
(No1) | H2O [peroxisome] + trans,cis-octadeca-2,9-dienoyl-CoA [peroxisome] + 1.5288e-07 prot_P40939 [extracellular] + 1.5288e-07 prot_Q08426 [extracellular] + 1.5288e-07 prot_O75521 [extracellular] + 1.5288e-07 prot_P42126 [extracellular] => (S)-3-hydroxyoleyleoyl-CoA [peroxisome] | several | - | HADHA and EHHADH and ECI1 and ECI2 | -
(No1) | (S)-3-hydroxyoleyleoyl-CoA [peroxisome] + NAD+ [peroxisome] + 1.5288e-07 prot_Q08426 [extracellular] + 1.5288e-07 prot_P09110 [extracellular] + 1.5288e-07 prot_P51659 [extracellular] => 3-oxooleoyl-CoA [peroxisome] + H+ [peroxisome] + NADH [peroxisome] | several | - | ACAA1 and EHHADH and HSD17B4 | -
(No1) | 3-oxooleoyl-CoA [peroxisome] + CoA [peroxisome] + 1.8769e-05 prot_P09110 [extracellular] + 1.8769e-05 prot_Q9ULV0 [extracellular] => 7-hexadecenoyl-CoA [peroxisome] + acetyl-CoA [peroxisome] | several | - | ACAA1 and MYO5B | -
(arm) | 7-hexadecenoyl-CoA + O2 => pmet_HMR_3346 | peroxisome | - | ACOX3 or ACOX1 | -
(No1) | 12.8601 prot_O15254 [extracellular] + pmet_HMR_3346 [peroxisome] => H2O2 [peroxisome] + trans,cis-hexadeca-2,7-dienoyl-CoA [peroxisome] | several | - | ACOX3 | -
(No1) | H2O [peroxisome] + trans,cis-hexadeca-2,7-dienoyl-CoA [peroxisome] + 1.5288e-07 prot_P40939 [extracellular] + 1.5288e-07 prot_Q08426 [extracellular] + 1.5288e-07 prot_O75521 [extracellular] + 1.5288e-07 prot_P42126 [extracellular] => (S)-3-hydroxy-7-hexadecenoyl-CoA [peroxisome] | several | - | HADHA and EHHADH and ECI1 and ECI2 | -
(No1) | (S)-3-hydroxy-7-hexadecenoyl-CoA [peroxisome] + NAD+ [peroxisome] + 1.5288e-07 prot_Q08426 [extracellular] + 1.5288e-07 prot_P09110 [extracellular] + 1.5288e-07 prot_P51659 [extracellular] => 3-oxo-7-hexadecenoyl-CoA [peroxisome] + H+ [peroxisome] + NADH [peroxisome] | several | - | ACAA1 and EHHADH and HSD17B4 | -
(No1) | 3-oxo-7-hexadecenoyl-CoA [peroxisome] + CoA [peroxisome] + 1.8769e-05 prot_P09110 [extracellular] + 1.8769e-05 prot_Q9ULV0 [extracellular] => 5-tetradecenoyl-CoA [peroxisome] + acetyl-CoA [peroxisome] | several | - | ACAA1 and MYO5B | -
(arm) | 5-tetradecenoyl-CoA + O2 => pmet_HMR_3350 | peroxisome | - | ACOX3 or ACOX1 | -
(No1) | 12.8601 prot_O15254 [extracellular] + pmet_HMR_3350 [peroxisome] => H2O2 [peroxisome] + trans,cis-myristo-2,5-dienoyl-CoA [peroxisome] | several | - | ACOX3 | -
(No1) | H2O [peroxisome] + trans,cis-myristo-2,5-dienoyl-CoA [peroxisome] + 1.5288e-07 prot_P40939 [extracellular] + 1.5288e-07 prot_Q08426 [extracellular] + 1.5288e-07 prot_O75521 [extracellular] + 1.5288e-07 prot_P42126 [extracellular] => cis-(3S)-hydroxytetradec-5-enoyl-CoA [peroxisome] | several | - | HADHA and EHHADH and ECI1 and ECI2 | -
(No1) | cis-(3S)-hydroxytetradec-5-enoyl-CoA [peroxisome] + NAD+ [peroxisome] + 1.5288e-07 prot_Q08426 [extracellular] + 1.5288e-07 prot_P09110 [extracellular] + 1.5288e-07 prot_P51659 [extracellular] => 3-oxomyrist-5-enoyl-CoA [peroxisome] + H+ [peroxisome] + NADH [peroxisome] | several | - | ACAA1 and EHHADH and HSD17B4 | -
(No1) | 3-oxomyrist-5-enoyl-CoA [peroxisome] + CoA [peroxisome] + 1.8769e-05 prot_P09110 [extracellular] + 1.8769e-05 prot_Q9ULV0 [extracellular] => (3Z)-dodecenoyl-CoA [peroxisome] + acetyl-CoA [peroxisome] | several | - | ACAA1 and MYO5B | -
(No2) | 12.8601 prot_Q15067 [extracellular] + pmet_HMR_3350 [peroxisome] => H2O2 [peroxisome] + trans,cis-myristo-2,5-dienoyl-CoA [peroxisome] | several | - | ACOX1 | -
(No2) | 12.8601 prot_Q15067 [extracellular] + pmet_HMR_3346 [peroxisome] => H2O2 [peroxisome] + trans,cis-hexadeca-2,7-dienoyl-CoA [peroxisome] | several | - | ACOX1 | -
(No2) | 12.8601 prot_Q15067 [extracellular] + pmet_HMR_3342 [peroxisome] => H2O2 [peroxisome] + trans,cis-octadeca-2,9-dienoyl-CoA [peroxisome] | several | - | ACOX1 | -
(No2) | 12.8601 prot_Q15067 [extracellular] + pmet_HMR_3338 [peroxisome] => H2O2 [peroxisome] + trans,cis-2,11-eicosadienoyl-CoA [peroxisome] | several | - | ACOX1 | -
(No2) | 12.8601 prot_Q15067 [extracellular] + pmet_HMR_3334 [peroxisome] => H2O2 [peroxisome] + trans,cis-2,13-docosadienoyl-CoA [peroxisome] | several | - | ACOX1 | -
(No2) | 12.8601 prot_Q15067 [extracellular] + pmet_HMR_3330 [peroxisome] => H2O2 [peroxisome] + trans,cis-2,15-tetracosadienoyl-CoA [peroxisome] | several | - | ACOX1 | -
(No2) | 12.8601 prot_Q15067 [extracellular] + pmet_HMR_3326 [peroxisome] => H2O2 [peroxisome] + trans,cis-2,17-hexacosadienoyl-CoA [peroxisome] | several | - | ACOX1 | -
(arm) | O2 + palmitoleoyl-CoA => pmet_HMR_3364 | peroxisome | - | ACOX3 or ACOX1 | -
(No1) | 12.8601 prot_O15254 [extracellular] + pmet_HMR_3364 [peroxisome] => H2O2 [peroxisome] + trans,cis-hexadeca-2,9-dienoyl-CoA [peroxisome] | several | - | ACOX3 | -
(No1) | H2O [peroxisome] + trans,cis-hexadeca-2,9-dienoyl-CoA [peroxisome] + 1.5288e-07 prot_P40939 [extracellular] + 1.5288e-07 prot_Q08426 [extracellular] + 1.5288e-07 prot_O75521 [extracellular] + 1.5288e-07 prot_P42126 [extracellular] => (S)-3-hydroxypalmitoleoyl-CoA [peroxisome] | several | - | HADHA and EHHADH and ECI1 and ECI2 | -
(No1) | (S)-3-hydroxypalmitoleoyl-CoA [peroxisome] + NAD+ [peroxisome] + 1.5288e-07 prot_Q08426 [extracellular] + 1.5288e-07 prot_P09110 [extracellular] + 1.5288e-07 prot_P51659 [extracellular] => 3-oxopalmitoleoyl-CoA [peroxisome] + H+ [peroxisome] + NADH [peroxisome] | several | - | ACAA1 and EHHADH and HSD17B4 | -
(No1) | 3-oxopalmitoleoyl-CoA [peroxisome] + CoA [peroxisome] + 1.8769e-05 prot_P09110 [extracellular] + 1.8769e-05 prot_Q9ULV0 [extracellular] => (7Z)-tetradecenoyl-CoA [peroxisome] + acetyl-CoA [peroxisome] | several | - | ACAA1 and MYO5B | -
(arm) | (7Z)-tetradecenoyl-CoA + O2 => pmet_HMR_3369 | peroxisome | - | ACOX3 or ACOX1 | -
(No1) | 12.8601 prot_O15254 [extracellular] + pmet_HMR_3369 [peroxisome] => H2O2 [peroxisome] + trans,cis-myristo-2,7-dienoyl-CoA [peroxisome] | several | - | ACOX3 | -
(No1) | H2O [peroxisome] + trans,cis-myristo-2,7-dienoyl-CoA [peroxisome] + 1.5288e-07 prot_P40939 [extracellular] + 1.5288e-07 prot_Q08426 [extracellular] + 1.5288e-07 prot_O75521 [extracellular] + 1.5288e-07 prot_P42126 [extracellular] => cis-(3S)-hydroxytetradec-7-enoyl-CoA [peroxisome] | several | - | HADHA and EHHADH and ECI1 and ECI2 | -
(No1) | cis-(3S)-hydroxytetradec-7-enoyl-CoA [peroxisome] + NAD+ [peroxisome] + 1.5288e-07 prot_Q08426 [extracellular] + 1.5288e-07 prot_P09110 [extracellular] + 1.5288e-07 prot_P51659 [extracellular] => 3-oxomyrist-7-enoyl-CoA [peroxisome] + H+ [peroxisome] + NADH [peroxisome] | several | - | ACAA1 and EHHADH and HSD17B4 | -
(No1) | 3-oxomyrist-7-enoyl-CoA [peroxisome] + CoA [peroxisome] + 1.8769e-05 prot_P09110 [extracellular] + 1.8769e-05 prot_Q9ULV0 [extracellular] => (5Z)-dodecenoyl-CoA [peroxisome] + acetyl-CoA [peroxisome] | several | - | ACAA1 and MYO5B | -
(No2) | 12.8601 prot_Q15067 [extracellular] + pmet_HMR_3369 [peroxisome] => H2O2 [peroxisome] + trans,cis-myristo-2,7-dienoyl-CoA [peroxisome] | several | - | ACOX1 | -
(No2) | 12.8601 prot_Q15067 [extracellular] + pmet_HMR_3364 [peroxisome] => H2O2 [peroxisome] + trans,cis-hexadeca-2,9-dienoyl-CoA [peroxisome] | several | - | ACOX1 | -

Genes: ACOX3, ACOX1, HADHA, EHHADH, ECI1, ECI2, ACAA1, HSD17B4, MYO5B

Subsystem: Beta oxidation of unsaturated fatty acids (n-9) (peroxisomal)